Transport in an organism or community that the file does not name (part 2 of 3)
Subsystem of nodulatedPlant (diCenzo-Lab/011_2023_Soybean_FBA), a genome-scale metabolic model of an organism or community that the file does not name. It holds 712 reactions and 173 genes.
The model file names no subsystems; reactions are grouped by the subsystem or pathway that their identifiers have in BiGG, VMH, KEGG or MetaCyc, so a group may be only a fragment of its pathway.

300. Bacteroid_SUCRpts
   Bacteroid_MNXM167 [extracellular space] + Bacteroid_pep [cytosol] -> Bacteroid_pyr [cytosol] + Bacteroid_suc6p [cytosol]

301. EXCT_rev_MNXM73[e]
   Bacteroid_MNXM73 [extracellular space] + 0.25 Nodule_ATP [cytosol] -> 0.25 Nodule_ADP [cytosol] + 0.25 Nodule_MNXM1 [cytosol] + Nodule_MNXM73 [cytosol] + 0.25 Nodule_MNXM9 [cytosol]

302. Nodule_R_PROTON_pc
   Nodule_MNXM1 [cytosol] <-> Nodule_MNXM1 [compartment p]

303. Nodule_R_Pi_H+_pc
   Nodule_MNXM1 [compartment p] + Nodule_MNXM9 [compartment p] <-> Nodule_MNXM1 [cytosol] + Nodule_MNXM9 [cytosol]

304. Nodule_R_PROTON_vc
   Nodule_MNXM1 [cytosol] <-> Nodule_MNXM1 [vacuole]

305. Nodule_R_PROTON_xc
   Nodule_MNXM1 [cytosol] <-> Nodule_MNXM1 [compartment x]

306. Nodule_R_SUC_ISOCITRATE_mc
   Nodule_MNXM1 [cytosol] + Nodule_MNXM25 [mitochondrion] + Nodule_THREO-DS-ISO-CITRATE [cytosol] <-> Nodule_MNXM1 [mitochondrion] + Nodule_MNXM25 [cytosol] + Nodule_THREO-DS-ISO-CITRATE [mitochondrion]

307. Nodule_R_Pi_H+_mc
   Nodule_MNXM1 [mitochondrion] + Nodule_MNXM9 [mitochondrion] <-> Nodule_MNXM9 [cytosol] + Nodule_Pumped-PROTON [mitochondrion]

308. Nodule_R_MAL_Pi_mc
   Nodule_MNXM98 [mitochondrion] + Nodule_MNXM9 [cytosol] <-> Nodule_MNXM98 [cytosol] + Nodule_MNXM9 [mitochondrion]

309. Nodule_R_GLT_MAL_pc
   Nodule_MNXM89557 [compartment p] + Nodule_MNXM98 [cytosol] <-> Nodule_MNXM89557 [cytosol] + Nodule_MNXM98 [compartment p]

310. Nodule_R_GLN_GLU_mc
   Nodule_MNXM37 [mitochondrion] + Nodule_MNXM89557 [cytosol] <-> Nodule_MNXM37 [cytosol] + Nodule_MNXM89557 [mitochondrion]

311. Nodule_R_GLN_GLU_pc
   Nodule_MNXM37 [compartment p] + Nodule_MNXM89557 [cytosol] <-> Nodule_MNXM37 [cytosol] + Nodule_MNXM89557 [compartment p]

312. EXCT_for_MNXM37[e]
   0.25 Nodule_ATP [cytosol] + Nodule_MNXM37 [cytosol] -> Bacteroid_MNXM37 [extracellular space] + 0.25 Nodule_ADP [cytosol] + 0.25 Nodule_MNXM1 [cytosol] + 0.25 Nodule_MNXM9 [cytosol]

313. Bacteroid_GLNabc
   Bacteroid_MNXM37 [extracellular space] + Bacteroid_atp [cytosol] + Bacteroid_h2o [cytosol] -> Bacteroid_adp [cytosol] + Bacteroid_gln__L [cytosol] + Bacteroid_h [cytosol] + Bacteroid_pi [cytosol]
   Genes: Bacteroid_blr2224 and Bacteroid_blr2225 and Bacteroid_blr2226

314. Bacteroid_6PGCt5
   Bacteroid_MNXM325 [extracellular space] + Bacteroid_pi [cytosol] -> Bacteroid_6pgc [cytosol] + Bacteroid_MNXM9 [extracellular space]

315. Bacteroid_PIabc
   Bacteroid_MNXM9 [extracellular space] + Bacteroid_atp [cytosol] + Bacteroid_h2o [cytosol] -> Bacteroid_adp [cytosol] + Bacteroid_h [cytosol] + 2 Bacteroid_pi [cytosol]
   Genes: Bacteroid_blr1091 and Bacteroid_blr1092 and Bacteroid_blr1093 and Bacteroid_blr1094

316. EXCT_rev_MNXM9[e]
   Bacteroid_MNXM9 [extracellular space] + 0.25 Nodule_ATP [cytosol] -> 0.25 Nodule_ADP [cytosol] + 0.25 Nodule_MNXM1 [cytosol] + 1.25 Nodule_MNXM9 [cytosol]

317. EXCT_for_MNXM1[e]
   0.25 Nodule_ATP [cytosol] + 0.75 Nodule_MNXM1 [cytosol] -> Bacteroid_MNXM1 [extracellular space] + 0.25 Nodule_ADP [cytosol] + 0.25 Nodule_MNXM9 [cytosol]

318. Bacteroid_COBLATt6
   Bacteroid_MNXM1 [extracellular space] + Bacteroid_cobalt2 [cytosol] -> Bacteroid_cobalt2 [extracellular space] + Bacteroid_h [cytosol]
   Genes: (Bacteroid_blr3031 or Bacteroid_blr4936) and Bacteroid_blr4935 and Bacteroid_blr4938

319. Bacteroid_COBALTt5i
   Bacteroid_cobalt2 [extracellular space] -> Bacteroid_cobalt2 [cytosol]
   Genes: Bacteroid_blr2622

320. Bacteroid_CSNt2
   Bacteroid_MNXM1 [extracellular space] + Bacteroid_MNXM761 [extracellular space] -> Bacteroid_csn [cytosol] + Bacteroid_h [cytosol]
   Genes: Bacteroid_bll3347

321. Bacteroid_CYNTt2
   Bacteroid_MNXM1191 [extracellular space] + Bacteroid_MNXM1 [extracellular space] -> Bacteroid_cynt [cytosol] + Bacteroid_h [cytosol]

322. Bacteroid_FUMt4
   2 Bacteroid_MNXM1 [extracellular space] + Bacteroid_MNXM93 [extracellular space] -> Bacteroid_fum [cytosol] + 2 Bacteroid_h [cytosol]
   Genes: Bacteroid_blr3730 and Bacteroid_blr3731 and (Bacteroid_bll1718 or Bacteroid_blr3723 or Bacteroid_blr3840 or Bacteroid_blr4298 or Bacteroid_blr6145 or Bacteroid_blr7187)

323. Bacteroid_GLYt2
   Bacteroid_MNXM1 [extracellular space] + Bacteroid_MNXM29 [extracellular space] -> Bacteroid_gly [cytosol] + Bacteroid_h [cytosol]

324. Bacteroid_GUAt2
   Bacteroid_MNXM1 [extracellular space] + Bacteroid_MNXM259 [extracellular space] -> Bacteroid_gua [cytosol] + Bacteroid_h [cytosol]
   Genes: Bacteroid_bll3347

325. Bacteroid_LYSt6
   Bacteroid_MNXM1 [extracellular space] + Bacteroid_MNXM78 [extracellular space] -> Bacteroid_h [cytosol] + Bacteroid_lys__L [cytosol]

326. Bacteroid_MALt2
   2 Bacteroid_MNXM1 [extracellular space] + Bacteroid_MNXM98 [extracellular space] -> 2 Bacteroid_h [cytosol] + Bacteroid_mal__L [cytosol]
   Genes: Bacteroid_blr3730 and Bacteroid_blr3731 and (Bacteroid_bll1718 or Bacteroid_blr3723 or Bacteroid_blr3840 or Bacteroid_blr4298 or Bacteroid_blr6145 or Bacteroid_blr7187)

327. Bacteroid_PHEt6
   Bacteroid_MNXM1 [extracellular space] + Bacteroid_MNXM97 [extracellular space] -> Bacteroid_h [cytosol] + Bacteroid_phe__L [cytosol]

328. Bacteroid_PROt2
   Bacteroid_MNXM114 [extracellular space] + Bacteroid_MNXM1 [extracellular space] -> Bacteroid_h [cytosol] + Bacteroid_pro__L [cytosol]
   Genes: Bacteroid_blr3538 or Bacteroid_blr3539 or Bacteroid_blr4832

329. Bacteroid_SKMt2pp
   Bacteroid_MNXM1 [extracellular space] + Bacteroid_MNXM602 [extracellular space] -> Bacteroid_h [cytosol] + Bacteroid_skm [cytosol]
   Genes: Bacteroid_bll0889

330. Bacteroid_SUCCt2_2
   2 Bacteroid_MNXM1 [extracellular space] + Bacteroid_MNXM25 [extracellular space] -> 2 Bacteroid_h [cytosol] + Bacteroid_succ [cytosol]
   Genes: Bacteroid_blr3730 and Bacteroid_blr3731 and (Bacteroid_bll1718 or Bacteroid_blr3723 or Bacteroid_blr3840 or Bacteroid_blr4298 or Bacteroid_blr6145 or Bacteroid_blr7187)

331. Bacteroid_TRPt2
   Bacteroid_MNXM1 [extracellular space] + Bacteroid_MNXM94 [extracellular space] -> Bacteroid_h [cytosol] + Bacteroid_trp__L [cytosol]

332. Bacteroid_URAt6
   Bacteroid_MNXM158 [extracellular space] + Bacteroid_MNXM1 [extracellular space] -> Bacteroid_h [cytosol] + Bacteroid_ura [cytosol]
   Genes: Bacteroid_bll6141 or Bacteroid_blr2726

333. Bacteroid_XANt2
   Bacteroid_MNXM174 [extracellular space] + Bacteroid_MNXM1 [extracellular space] -> Bacteroid_h [cytosol] + Bacteroid_xan [cytosol]
   Genes: Bacteroid_bll6141 or Bacteroid_blr2726

334. EXCT_rev_MNXM1[e]
   Bacteroid_MNXM1 [extracellular space] + 0.25 Nodule_ATP [cytosol] -> 0.25 Nodule_ADP [cytosol] + 1.25 Nodule_MNXM1 [cytosol] + 0.25 Nodule_MNXM9 [cytosol]

335. Nodule_R_OAA_Pi_mc
   Nodule_MNXM9 [cytosol] + Nodule_OXALACETIC_ACID [mitochondrion] <-> Nodule_MNXM9 [mitochondrion] + Nodule_OXALACETIC_ACID [cytosol]

336. Nodule_R_SUC_Pi_mc
   Nodule_MNXM25 [mitochondrion] + Nodule_MNXM9 [cytosol] <-> Nodule_MNXM25 [cytosol] + Nodule_MNXM9 [mitochondrion]

337. Nodule_R_SUC_FUM_mc
   Nodule_MNXM25 [mitochondrion] + Nodule_MNXM93 [cytosol] <-> Nodule_MNXM25 [cytosol] + Nodule_MNXM93 [mitochondrion]

338. Nodule_R_SUC_SO4_mc
   Nodule_MNXM25 [mitochondrion] + Nodule_MNXM58 [cytosol] <-> Nodule_MNXM25 [cytosol] + Nodule_MNXM58 [mitochondrion]

339. Nodule_R_SUC_xc
   Nodule_MNXM25 [compartment x] <-> Nodule_MNXM25 [cytosol]

340. EXCT_for_MNXM25[e]
   0.25 Nodule_ATP [cytosol] + Nodule_MNXM25 [cytosol] -> Bacteroid_MNXM25 [extracellular space] + 0.25 Nodule_ADP [cytosol] + 0.25 Nodule_MNXM1 [cytosol] + 0.25 Nodule_MNXM9 [cytosol]

341. Bacteroid_CITt3
   Bacteroid_MNXM25 [extracellular space] + Bacteroid_cit [cytosol] -> Bacteroid_MNXM131 [extracellular space] + Bacteroid_succ [cytosol]
   Genes: Bacteroid_blr4500

342. EXCT_rev_MNXM25[e]
   Bacteroid_MNXM25 [extracellular space] + 0.25 Nodule_ATP [cytosol] -> 0.25 Nodule_ADP [cytosol] + 0.25 Nodule_MNXM1 [cytosol] + Nodule_MNXM25 [cytosol] + 0.25 Nodule_MNXM9 [cytosol]

343. Nodule_R_Pi_vc
   Nodule_MNXM9 [vacuole] <-> Nodule_MNXM9 [cytosol]

344. Nodule_R_Pi_xc
   Nodule_MNXM9 [compartment x] <-> Nodule_MNXM9 [cytosol]

345. Nodule_R_X5P_Pi_pc
   Nodule_MNXM9 [cytosol] + Nodule_XYLULOSE-5-PHOSPHATE [compartment p] <-> Nodule_MNXM9 [compartment p] + Nodule_XYLULOSE-5-PHOSPHATE [cytosol]

346. EXCT_for_MNXM9[e]
   0.25 Nodule_ATP [cytosol] + 0.75 Nodule_MNXM9 [cytosol] -> Bacteroid_MNXM9 [extracellular space] + 0.25 Nodule_ADP [cytosol] + 0.25 Nodule_MNXM1 [cytosol]

347. Nodule_R_MAL_SO4_mc
   Nodule_MNXM58 [cytosol] + Nodule_MNXM98 [mitochondrion] <-> Nodule_MNXM58 [mitochondrion] + Nodule_MNXM98 [cytosol]

348. Nodule_R_OAA_SO4_mc
   Nodule_MNXM58 [cytosol] + Nodule_OXALACETIC_ACID [mitochondrion] <-> Nodule_MNXM58 [mitochondrion] + Nodule_OXALACETIC_ACID [cytosol]

349. Nodule_R_OAA_MAL_mc
   Nodule_MNXM98 [cytosol] + Nodule_OXALACETIC_ACID [mitochondrion] <-> Nodule_MNXM98 [mitochondrion] + Nodule_OXALACETIC_ACID [cytosol]

350. Nodule_R_OAA_MAL_pc
   Nodule_MNXM98 [cytosol] + Nodule_OXALACETIC_ACID [compartment p] <-> Nodule_MNXM98 [compartment p] + Nodule_OXALACETIC_ACID [cytosol]

351. Nodule_R_OAA_xc
   Nodule_OXALACETIC_ACID [compartment x] <-> Nodule_OXALACETIC_ACID [cytosol]

352. Nodule_R_MAL_H+_rev_vc
   Nodule_MNXM98 [cytosol] + 2 Nodule_Pumped-PROTON [vacuole] -> 2 Nodule_MNXM1 [cytosol] + Nodule_MNXM98 [vacuole]

353. Nodule_R_MAL_H+_vc
   Nodule_MNXM98 [vacuole] + 2 Nodule_Pumped-PROTON [vacuole] -> 2 Nodule_MNXM1 [cytosol] + Nodule_MNXM98 [cytosol]

354. Nodule_R_MAL_xc
   Nodule_MNXM98 [compartment x] <-> Nodule_MNXM98 [cytosol]

355. EXCT_for_MNXM98[e]
   0.25 Nodule_ATP [cytosol] + Nodule_MNXM98 [cytosol] -> Bacteroid_MNXM98 [extracellular space] + 0.25 Nodule_ADP [cytosol] + 0.25 Nodule_MNXM1 [cytosol] + 0.25 Nodule_MNXM9 [cytosol]

356. EXCT_rev_MNXM98[e]
   Bacteroid_MNXM98 [extracellular space] + 0.25 Nodule_ATP [cytosol] -> 0.25 Nodule_ADP [cytosol] + 0.25 Nodule_MNXM1 [cytosol] + Nodule_MNXM98 [cytosol] + 0.25 Nodule_MNXM9 [cytosol]

357. EXCT_rev_MNXM15[e]
   Bacteroid_MNXM15 [extracellular space] + Bacteroid_MNXM1 [extracellular space] -> Nodule_MNXM15 [cytosol] + Nodule_MNXM1 [cytosol]

358. Nodule_R_AMMONIA_vc
   Nodule_MNXM15 [cytosol] <-> Nodule_MNXM15 [vacuole]

359. Nodule_R_NH3_mc
   Nodule_MNXM15 [mitochondrion] <-> Nodule_MNXM15 [cytosol]

360. Nodule_R_NH3_pc
   Nodule_MNXM15 [compartment p] <-> Nodule_MNXM15 [cytosol]

361. EXCT_for_MNXM15[e]
   0.25 Nodule_ATP [cytosol] + Nodule_MNXM15 [cytosol] -> Bacteroid_MNXM15 [extracellular space] + 0.25 Nodule_ADP [cytosol] + 0.25 Nodule_MNXM1 [cytosol] + 0.25 Nodule_MNXM9 [cytosol]

362. Bacteroid_NH3t
   Bacteroid_MNXM15 [extracellular space] <-> Bacteroid_nh3 [cytosol]

363. EXCT_rev_MNXM37[e]
   Bacteroid_MNXM37 [extracellular space] + 0.25 Nodule_ATP [cytosol] -> 0.25 Nodule_ADP [cytosol] + 0.25 Nodule_MNXM1 [cytosol] + Nodule_MNXM37 [cytosol] + 0.25 Nodule_MNXM9 [cytosol]

364. Nodule_R_L-ASPARTATE_GLU_mc
   Nodule_MNXM42 [mitochondrion] + Nodule_MNXM89557 [cytosol] <-> Nodule_MNXM42 [cytosol] + Nodule_MNXM89557 [mitochondrion]

365. Nodule_R_L-ASPARTATE_pc
   Nodule_MNXM42 [compartment p] <-> Nodule_MNXM42 [cytosol]

366. Nodule_R_L-ASPARTATE_xc
   Nodule_MNXM42 [compartment x] <-> Nodule_MNXM42 [cytosol]

367. EXCT_for_MNXM42[e]
   0.25 Nodule_ATP [cytosol] + Nodule_MNXM42 [cytosol] -> Bacteroid_MNXM42 [extracellular space] + 0.25 Nodule_ADP [cytosol] + 0.25 Nodule_MNXM1 [cytosol] + 0.25 Nodule_MNXM9 [cytosol]

368. Bacteroid_ASPabc
   Bacteroid_MNXM42 [extracellular space] + Bacteroid_atp [cytosol] + Bacteroid_h2o [cytosol] -> Bacteroid_adp [cytosol] + Bacteroid_asp__L [cytosol] + Bacteroid_h [cytosol] + Bacteroid_pi [cytosol]
   Genes: (Bacteroid_bll0102 or Bacteroid_bll4384 or Bacteroid_bll7600 or Bacteroid_blr3096) and (Bacteroid_bll7598 or Bacteroid_blr3098) and (Bacteroid_bll7597 or Bacteroid_bll7599) and Bacteroid_blr3097

369. EXCT_rev_MNXM42[e]
   Bacteroid_MNXM42 [extracellular space] + 0.25 Nodule_ATP [cytosol] -> 0.25 Nodule_ADP [cytosol] + 0.25 Nodule_MNXM1 [cytosol] + Nodule_MNXM42 [cytosol] + 0.25 Nodule_MNXM9 [cytosol]

370. Nodule_R_PRO_GLU_mc
   Nodule_MNXM114 [mitochondrion] + Nodule_MNXM89557 [cytosol] <-> Nodule_MNXM114 [cytosol] + Nodule_MNXM89557 [mitochondrion]

371. Nodule_R_PRO_mc
   Nodule_MNXM114 [mitochondrion] <-> Nodule_MNXM114 [cytosol]

372. Nodule_R_PRO_pc
   Nodule_MNXM114 [compartment p] <-> Nodule_MNXM114 [cytosol]

373. EXCT_for_MNXM114[e]
   0.25 Nodule_ATP [cytosol] + Nodule_MNXM114 [cytosol] -> Bacteroid_MNXM114 [extracellular space] + 0.25 Nodule_ADP [cytosol] + 0.25 Nodule_MNXM1 [cytosol] + 0.25 Nodule_MNXM9 [cytosol]

374. EXCT_rev_MNXM114[e]
   Bacteroid_MNXM114 [extracellular space] + 0.25 Nodule_ATP [cytosol] -> 0.25 Nodule_ADP [cytosol] + Nodule_MNXM114 [cytosol] + 0.25 Nodule_MNXM1 [cytosol] + 0.25 Nodule_MNXM9 [cytosol]

375. Nodule_R_GLT_xc
   Nodule_MNXM89557 [compartment x] <-> Nodule_MNXM89557 [cytosol]

376. EXCT_for_MNXM89557[e]
   0.25 Nodule_ATP [cytosol] + Nodule_MNXM89557 [cytosol] -> Bacteroid_MNXM89557 [extracellular space] + 0.25 Nodule_ADP [cytosol] + 0.25 Nodule_MNXM1 [cytosol] + 0.25 Nodule_MNXM9 [cytosol]

377. Bacteroid_GLUabc
   Bacteroid_MNXM89557 [extracellular space] + Bacteroid_atp [cytosol] + Bacteroid_h2o [cytosol] -> Bacteroid_adp [cytosol] + Bacteroid_glu__L [cytosol] + Bacteroid_h [cytosol] + Bacteroid_pi [cytosol]
   Genes: (Bacteroid_bll0102 or Bacteroid_bll4384 or Bacteroid_bll7600 or Bacteroid_blr3096) and (Bacteroid_bll7598 or Bacteroid_blr3098) and (Bacteroid_bll7597 or Bacteroid_bll7599) and Bacteroid_blr3097

378. EXCT_rev_MNXM89557[e]
   Bacteroid_MNXM89557 [extracellular space] + 0.25 Nodule_ATP [cytosol] -> 0.25 Nodule_ADP [cytosol] + 0.25 Nodule_MNXM1 [cytosol] + Nodule_MNXM89557 [cytosol] + 0.25 Nodule_MNXM9 [cytosol]

379. EXCT_for_MNXM126[e]
   0.25 Nodule_ATP [cytosol] + Nodule_MNXM126 [cytosol] -> Bacteroid_MNXM126 [extracellular space] + 0.25 Nodule_ADP [cytosol] + 0.25 Nodule_MNXM1 [cytosol] + 0.25 Nodule_MNXM9 [cytosol]

380. Bacteroid_3PGt
   Bacteroid_MNXM126 [extracellular space] <-> Bacteroid_3pg [cytosol]

381. EXCT_rev_MNXM126[e]
   Bacteroid_MNXM126 [extracellular space] + 0.25 Nodule_ATP [cytosol] -> 0.25 Nodule_ADP [cytosol] + Nodule_MNXM126 [cytosol] + 0.25 Nodule_MNXM1 [cytosol] + 0.25 Nodule_MNXM9 [cytosol]

382. Nodule_R_FRU_H+_rev_vc
   Nodule_FRU [cytosol] + Nodule_Pumped-PROTON [vacuole] -> Nodule_FRU [vacuole] + Nodule_MNXM1 [cytosol]

383. Nodule_R_FRU_vc
   Nodule_FRU [vacuole] -> Nodule_FRU [cytosol]

384. Nodule_R_FUM_H+_rev_vc
   Nodule_MNXM93 [cytosol] + 2 Nodule_Pumped-PROTON [vacuole] -> 2 Nodule_MNXM1 [cytosol] + Nodule_MNXM93 [vacuole]

385. Nodule_R_FUM_H+_vc
   Nodule_MNXM93 [vacuole] + 2 Nodule_Pumped-PROTON [vacuole] -> 2 Nodule_MNXM1 [cytosol] + Nodule_MNXM93 [cytosol]

386. Nodule_R_FUM_pc
   Nodule_MNXM93 [compartment p] <-> Nodule_MNXM93 [cytosol]

387. EXCT_for_MNXM93[e]
   0.25 Nodule_ATP [cytosol] + Nodule_MNXM93 [cytosol] -> Bacteroid_MNXM93 [extracellular space] + 0.25 Nodule_ADP [cytosol] + 0.25 Nodule_MNXM1 [cytosol] + 0.25 Nodule_MNXM9 [cytosol]

388. EXCT_rev_MNXM93[e]
   Bacteroid_MNXM93 [extracellular space] + 0.25 Nodule_ATP [cytosol] -> 0.25 Nodule_ADP [cytosol] + 0.25 Nodule_MNXM1 [cytosol] + Nodule_MNXM93 [cytosol] + 0.25 Nodule_MNXM9 [cytosol]

389. Nodule_R_GLC_H+_rev_vc
   Nodule_GLC [cytosol] + Nodule_Pumped-PROTON [vacuole] -> Nodule_GLC [vacuole] + Nodule_MNXM1 [cytosol]

390. Nodule_R_GLC_vc
   Nodule_GLC [vacuole] -> Nodule_GLC [cytosol]

391. Nodule_R_NITRATE_H+_rev_vc
   2 Nodule_MNXM207 [cytosol] + Nodule_Pumped-PROTON [vacuole] -> Nodule_MNXM1 [cytosol] + 2 Nodule_MNXM207 [vacuole]

392. Nodule_R_NITRATE_vc
   Nodule_MNXM207 [vacuole] -> Nodule_MNXM207 [cytosol]

393. EXCT_for_MNXM207[e]
   0.25 Nodule_ATP [cytosol] + Nodule_MNXM207 [cytosol] -> Bacteroid_MNXM207 [extracellular space] + 0.25 Nodule_ADP [cytosol] + 0.25 Nodule_MNXM1 [cytosol] + 0.25 Nodule_MNXM9 [cytosol]

394. EXCT_rev_MNXM207[e]
   Bacteroid_MNXM207 [extracellular space] + 0.25 Nodule_ATP [cytosol] -> 0.25 Nodule_ADP [cytosol] + 0.25 Nodule_MNXM1 [cytosol] + Nodule_MNXM207 [cytosol] + 0.25 Nodule_MNXM9 [cytosol]

395. Nodule_R_SUCROSE_H+_vc
   Nodule_MNXM167 [vacuole] + Nodule_Pumped-PROTON [vacuole] -> Nodule_MNXM167 [cytosol] + Nodule_MNXM1 [cytosol]

396. Nodule_R_SUCROSE_rev_vc
   Nodule_MNXM167 [cytosol] -> Nodule_MNXM167 [vacuole]

397. EXCT_for_MNXM167[e]
   0.25 Nodule_ATP [cytosol] + Nodule_MNXM167 [cytosol] -> Bacteroid_MNXM167 [extracellular space] + 0.25 Nodule_ADP [cytosol] + 0.25 Nodule_MNXM1 [cytosol] + 0.25 Nodule_MNXM9 [cytosol]

398. EXCT_rev_MNXM167[e]
   Bacteroid_MNXM167 [extracellular space] + 0.25 Nodule_ATP [cytosol] -> 0.25 Nodule_ADP [cytosol] + Nodule_MNXM167 [cytosol] + 0.25 Nodule_MNXM1 [cytosol] + 0.25 Nodule_MNXM9 [cytosol]

399. Nodule_R_DODECANOATE_xc
   Nodule_ATP [cytosol] + Nodule_DODECANOATE [cytosol] + Nodule_MNXM2 [cytosol] -> Nodule_ADP [cytosol] + Nodule_DODECANOATE [compartment x] + Nodule_MNXM1 [cytosol] + Nodule_MNXM9 [cytosol]

400. Nodule_R_LINOLEIC_ACID_xc
   Nodule_ATP [cytosol] + Nodule_LINOLEIC_ACID [cytosol] + Nodule_MNXM2 [cytosol] -> Nodule_ADP [cytosol] + Nodule_LINOLEIC_ACID [compartment x] + Nodule_MNXM1 [cytosol] + Nodule_MNXM9 [cytosol]

401. Nodule_R_LINOLENIC_ACID_xc
   Nodule_ATP [cytosol] + Nodule_LINOLENIC_ACID [cytosol] + Nodule_MNXM2 [cytosol] -> Nodule_ADP [cytosol] + Nodule_LINOLENIC_ACID [compartment x] + Nodule_MNXM1 [cytosol] + Nodule_MNXM9 [cytosol]

402. Nodule_R_OLEATE_CPD_xc
   Nodule_ATP [cytosol] + Nodule_MNXM2 [cytosol] + Nodule_OLEATE-CPD [cytosol] -> Nodule_ADP [cytosol] + Nodule_MNXM1 [cytosol] + Nodule_MNXM9 [cytosol] + Nodule_OLEATE-CPD [compartment x]

403. Nodule_R_PALMITATE_rev_xc
   2 Nodule_ATP [cytosol] + 2 Nodule_MNXM2 [cytosol] + Nodule_PALMITATE [cytosol] -> 2 Nodule_ADP [cytosol] + 2 Nodule_MNXM1 [cytosol] + 2 Nodule_MNXM9 [cytosol] + Nodule_PALMITATE [compartment x]

404. Nodule_R_PALMITATE_xc
   2 Nodule_ATP [cytosol] + 2 Nodule_MNXM2 [cytosol] + Nodule_PALMITATE [compartment x] -> 2 Nodule_ADP [cytosol] + 2 Nodule_MNXM1 [cytosol] + 2 Nodule_MNXM9 [cytosol] + Nodule_PALMITATE [cytosol]

405. Nodule_R_PALMITATE_pc
   Nodule_PALMITATE [compartment p] <-> Nodule_PALMITATE [cytosol]

406. Nodule_R_STEARIC_ACID_xc
   Nodule_ATP [cytosol] + Nodule_MNXM2 [cytosol] + Nodule_STEARIC_ACID [cytosol] -> Nodule_ADP [cytosol] + Nodule_MNXM1 [cytosol] + Nodule_MNXM9 [cytosol] + Nodule_STEARIC_ACID [compartment x]

407. EXCT_for_MNXM3230[e]
   0.25 Nodule_ATP [cytosol] + Nodule_MNXM3230 [cytosol] -> Bacteroid_MNXM3230 [extracellular space] + 0.25 Nodule_ADP [cytosol] + 0.25 Nodule_MNXM1 [cytosol] + 0.25 Nodule_MNXM9 [cytosol]

408. Bacteroid_1BTOlt
   Bacteroid_1btol [cytosol] <-> Bacteroid_MNXM3230 [extracellular space]

409. EXCT_rev_MNXM3230[e]
   Bacteroid_MNXM3230 [extracellular space] + 0.25 Nodule_ATP [cytosol] -> 0.25 Nodule_ADP [cytosol] + 0.25 Nodule_MNXM1 [cytosol] + Nodule_MNXM3230 [cytosol] + 0.25 Nodule_MNXM9 [cytosol]

410. EXCT_for_MNXM275[e]
   0.25 Nodule_ATP [cytosol] + Nodule_MNXM275 [cytosol] -> Bacteroid_MNXM275 [extracellular space] + 0.25 Nodule_ADP [cytosol] + 0.25 Nodule_MNXM1 [cytosol] + 0.25 Nodule_MNXM9 [cytosol]

411. Bacteroid_2PGt
   Bacteroid_MNXM275 [extracellular space] <-> Bacteroid_2pg [cytosol]

412. EXCT_rev_MNXM275[e]
   Bacteroid_MNXM275 [extracellular space] + 0.25 Nodule_ATP [cytosol] -> 0.25 Nodule_ADP [cytosol] + 0.25 Nodule_MNXM1 [cytosol] + Nodule_MNXM275 [cytosol] + 0.25 Nodule_MNXM9 [cytosol]

413. EXCT_for_MNXM75[e]
   0.25 Nodule_ATP [cytosol] + Nodule_MNXM75 [cytosol] -> Bacteroid_MNXM75 [extracellular space] + 0.25 Nodule_ADP [cytosol] + 0.25 Nodule_MNXM1 [cytosol] + 0.25 Nodule_MNXM9 [cytosol]

414. Bacteroid_ACALDt
   Bacteroid_MNXM75 [extracellular space] <-> Bacteroid_acald [cytosol]

415. EXCT_rev_MNXM75[e]
   Bacteroid_MNXM75 [extracellular space] + 0.25 Nodule_ATP [cytosol] -> 0.25 Nodule_ADP [cytosol] + 0.25 Nodule_MNXM1 [cytosol] + Nodule_MNXM75 [cytosol] + 0.25 Nodule_MNXM9 [cytosol]

416. Nodule_R_ACETALD_mc
   Nodule_MNXM75 [mitochondrion] <-> Nodule_MNXM75 [cytosol]

417. EXCT_for_MNXM398[e]
   0.25 Nodule_ATP [cytosol] + Nodule_MNXM398 [cytosol] -> Bacteroid_MNXM398 [extracellular space] + 0.25 Nodule_ADP [cytosol] + 0.25 Nodule_MNXM1 [cytosol] + 0.25 Nodule_MNXM9 [cytosol]

418. Bacteroid_ACETONEt
   Bacteroid_acetone [cytosol] <-> Bacteroid_MNXM398 [extracellular space]

419. EXCT_rev_MNXM398[e]
   Bacteroid_MNXM398 [extracellular space] + 0.25 Nodule_ATP [cytosol] -> 0.25 Nodule_ADP [cytosol] + 0.25 Nodule_MNXM1 [cytosol] + Nodule_MNXM398 [cytosol] + 0.25 Nodule_MNXM9 [cytosol]

420. EXCT_for_MNXM168[e]
   0.25 Nodule_ATP [cytosol] + Nodule_MNXM168 [cytosol] -> Bacteroid_MNXM168 [extracellular space] + 0.25 Nodule_ADP [cytosol] + 0.25 Nodule_MNXM1 [cytosol] + 0.25 Nodule_MNXM9 [cytosol]

421. EXCT_rev_MNXM168[e]
   Bacteroid_MNXM168 [extracellular space] + 0.25 Nodule_ATP [cytosol] -> 0.25 Nodule_ADP [cytosol] + Nodule_MNXM168 [cytosol] + 0.25 Nodule_MNXM1 [cytosol] + 0.25 Nodule_MNXM9 [cytosol]

422. EXCT_for_MNXM32[e]
   0.25 Nodule_ATP [cytosol] + Nodule_MNXM32 [cytosol] -> Bacteroid_MNXM32 [extracellular space] + 0.25 Nodule_ADP [cytosol] + 0.25 Nodule_MNXM1 [cytosol] + 0.25 Nodule_MNXM9 [cytosol]

423. EXCT_rev_MNXM32[e]
   Bacteroid_MNXM32 [extracellular space] + 0.25 Nodule_ATP [cytosol] -> 0.25 Nodule_ADP [cytosol] + 0.25 Nodule_MNXM1 [cytosol] + Nodule_MNXM32 [cytosol] + 0.25 Nodule_MNXM9 [cytosol]

424. EXCT_for_MNXM91126[e]
   0.25 Nodule_ATP [cytosol] + Nodule_MNXM91126 [cytosol] -> Bacteroid_MNXM91126 [extracellular space] + 0.25 Nodule_ADP [cytosol] + 0.25 Nodule_MNXM1 [cytosol] + 0.25 Nodule_MNXM9 [cytosol]

425. Bacteroid_ARABabc
   Bacteroid_MNXM91126 [extracellular space] + Bacteroid_atp [cytosol] + Bacteroid_h2o [cytosol] -> Bacteroid_adp [cytosol] + Bacteroid_arab__L [cytosol] + Bacteroid_h [cytosol] + Bacteroid_pi [cytosol]
   Genes: Bacteroid_blr1895

426. EXCT_rev_MNXM91126[e]
   Bacteroid_MNXM91126 [extracellular space] + 0.25 Nodule_ATP [cytosol] -> 0.25 Nodule_ADP [cytosol] + 0.25 Nodule_MNXM1 [cytosol] + Nodule_MNXM91126 [cytosol] + 0.25 Nodule_MNXM9 [cytosol]

427. EXCT_for_MNXM70[e]
   0.25 Nodule_ATP [cytosol] + Nodule_MNXM70 [cytosol] -> Bacteroid_MNXM70 [extracellular space] + 0.25 Nodule_ADP [cytosol] + 0.25 Nodule_MNXM1 [cytosol] + 0.25 Nodule_MNXM9 [cytosol]

428. Bacteroid_ARGORNt3
   Bacteroid_MNXM70 [extracellular space] + Bacteroid_orn [cytosol] <-> Bacteroid_MNXM89689 [extracellular space] + Bacteroid_arg__L [cytosol]
   Genes: Bacteroid_blr7323 or Bacteroid_bll7311

429. EXCT_rev_MNXM89689[e]
   Bacteroid_MNXM89689 [extracellular space] + 0.25 Nodule_ATP [cytosol] -> 0.25 Nodule_ADP [cytosol] + 0.25 Nodule_MNXM1 [cytosol] + Nodule_MNXM89689 [cytosol] + 0.25 Nodule_MNXM9 [cytosol]

430. Nodule_R_ARG_ORNITHINE_mc
   Nodule_MNXM70 [mitochondrion] + Nodule_MNXM89689 [cytosol] <-> Nodule_MNXM70 [cytosol] + Nodule_MNXM89689 [mitochondrion]

431. Nodule_R_ARG_CITRULLINE_mc
   Nodule_L-CITRULLINE [cytosol] + Nodule_MNXM70 [mitochondrion] <-> Nodule_L-CITRULLINE [mitochondrion] + Nodule_MNXM70 [cytosol]

432. Nodule_R_HIS_CITRULLINE_mc
   Nodule_L-CITRULLINE [cytosol] + Nodule_MNXM134 [mitochondrion] <-> Nodule_L-CITRULLINE [mitochondrion] + Nodule_MNXM134 [cytosol]

433. Nodule_R_LYS_CITRULLINE_mc
   Nodule_L-CITRULLINE [cytosol] + Nodule_MNXM78 [mitochondrion] <-> Nodule_L-CITRULLINE [mitochondrion] + Nodule_MNXM78 [cytosol]

434. Nodule_R_ORNITHINE_CITRULLINE_mc
   Nodule_L-CITRULLINE [cytosol] + Nodule_MNXM89689 [mitochondrion] <-> Nodule_L-CITRULLINE [mitochondrion] + Nodule_MNXM89689 [cytosol]

435. Nodule_R_HIS_ORNITHINE_mc
   Nodule_MNXM134 [mitochondrion] + Nodule_MNXM89689 [cytosol] <-> Nodule_MNXM134 [cytosol] + Nodule_MNXM89689 [mitochondrion]

436. Nodule_R_ARG_HIS_mc
   Nodule_MNXM134 [cytosol] + Nodule_MNXM70 [mitochondrion] <-> Nodule_MNXM134 [mitochondrion] + Nodule_MNXM70 [cytosol]

437. Nodule_R_LYS_HIS_mc
   Nodule_MNXM134 [cytosol] + Nodule_MNXM78 [mitochondrion] <-> Nodule_MNXM134 [mitochondrion] + Nodule_MNXM78 [cytosol]

438. Nodule_R_ARG_LYS_mc
   Nodule_MNXM70 [mitochondrion] + Nodule_MNXM78 [cytosol] <-> Nodule_MNXM70 [cytosol] + Nodule_MNXM78 [mitochondrion]

439. Nodule_R_ARG_mc
   Nodule_MNXM70 [mitochondrion] <-> Nodule_MNXM70 [cytosol]

440. Nodule_R_LYS_ORNITHINE_mc
   Nodule_MNXM78 [mitochondrion] + Nodule_MNXM89689 [cytosol] <-> Nodule_MNXM78 [cytosol] + Nodule_MNXM89689 [mitochondrion]

441. Nodule_R_LYS_pc
   Nodule_MNXM78 [compartment p] <-> Nodule_MNXM78 [cytosol]

442. EXCT_for_MNXM78[e]
   0.25 Nodule_ATP [cytosol] + Nodule_MNXM78 [cytosol] -> Bacteroid_MNXM78 [extracellular space] + 0.25 Nodule_ADP [cytosol] + 0.25 Nodule_MNXM1 [cytosol] + 0.25 Nodule_MNXM9 [cytosol]

443. EXCT_rev_MNXM78[e]
   Bacteroid_MNXM78 [extracellular space] + 0.25 Nodule_ATP [cytosol] -> 0.25 Nodule_ADP [cytosol] + 0.25 Nodule_MNXM1 [cytosol] + Nodule_MNXM78 [cytosol] + 0.25 Nodule_MNXM9 [cytosol]

444. Nodule_R_HIS_pc
   Nodule_MNXM134 [compartment p] <-> Nodule_MNXM134 [cytosol]

445. EXCT_for_MNXM134[e]
   0.25 Nodule_ATP [cytosol] + Nodule_MNXM134 [cytosol] -> Bacteroid_MNXM134 [extracellular space] + 0.25 Nodule_ADP [cytosol] + 0.25 Nodule_MNXM1 [cytosol] + 0.25 Nodule_MNXM9 [cytosol]

446. Bacteroid_HISabc
   Bacteroid_MNXM134 [extracellular space] + Bacteroid_atp [cytosol] + Bacteroid_h2o [cytosol] -> Bacteroid_adp [cytosol] + Bacteroid_h [cytosol] + Bacteroid_his__L [cytosol] + Bacteroid_pi [cytosol]
   Genes: Bacteroid_bll1199 and Bacteroid_bll5889

447. EXCT_rev_MNXM134[e]
   Bacteroid_MNXM134 [extracellular space] + 0.25 Nodule_ATP [cytosol] -> 0.25 Nodule_ADP [cytosol] + Nodule_MNXM134 [cytosol] + 0.25 Nodule_MNXM1 [cytosol] + 0.25 Nodule_MNXM9 [cytosol]

448. Nodule_R_ORNITHINE_CITRULLINE_pc
   Nodule_L-CITRULLINE [cytosol] + Nodule_MNXM89689 [compartment p] <-> Nodule_L-CITRULLINE [compartment p] + Nodule_MNXM89689 [cytosol]

449. Nodule_R_L-CITRULLINE_pc
   Nodule_L-CITRULLINE [compartment p] <-> Nodule_L-CITRULLINE [cytosol]

450. EXCT_for_MNXM89689[e]
   0.25 Nodule_ATP [cytosol] + Nodule_MNXM89689 [cytosol] -> Bacteroid_MNXM89689 [extracellular space] + 0.25 Nodule_ADP [cytosol] + 0.25 Nodule_MNXM1 [cytosol] + 0.25 Nodule_MNXM9 [cytosol]

451. EXCT_rev_MNXM70[e]
   Bacteroid_MNXM70 [extracellular space] + 0.25 Nodule_ATP [cytosol] -> 0.25 Nodule_ADP [cytosol] + 0.25 Nodule_MNXM1 [cytosol] + Nodule_MNXM70 [cytosol] + 0.25 Nodule_MNXM9 [cytosol]

452. EXCT_for_MNXM147[e]
   0.25 Nodule_ATP [cytosol] + Nodule_MNXM147 [cytosol] -> Bacteroid_MNXM147 [extracellular space] + 0.25 Nodule_ADP [cytosol] + 0.25 Nodule_MNXM1 [cytosol] + 0.25 Nodule_MNXM9 [cytosol]

453. EXCT_rev_MNXM147[e]
   Bacteroid_MNXM147 [extracellular space] + 0.25 Nodule_ATP [cytosol] -> 0.25 Nodule_ADP [cytosol] + Nodule_MNXM147 [cytosol] + 0.25 Nodule_MNXM1 [cytosol] + 0.25 Nodule_MNXM9 [cytosol]

454. EXCT_for_MNXM974[e]
   0.25 Nodule_ATP [cytosol] + Nodule_MNXM974 [cytosol] -> Bacteroid_MNXM974 [extracellular space] + 0.25 Nodule_ADP [cytosol] + 0.25 Nodule_MNXM1 [cytosol] + 0.25 Nodule_MNXM9 [cytosol]

455. Bacteroid_ASPDt
   Bacteroid_MNXM974 [extracellular space] -> Bacteroid_asp__D [cytosol]

456. EXCT_rev_MNXM974[e]
   Bacteroid_MNXM974 [extracellular space] + 0.25 Nodule_ATP [cytosol] -> 0.25 Nodule_ADP [cytosol] + 0.25 Nodule_MNXM1 [cytosol] + Nodule_MNXM974 [cytosol] + 0.25 Nodule_MNXM9 [cytosol]

457. EXCT_for_MNXM1142[e]
   0.25 Nodule_ATP [cytosol] + Nodule_MNXM1142 [cytosol] -> Bacteroid_MNXM1142 [extracellular space] + 0.25 Nodule_ADP [cytosol] + 0.25 Nodule_MNXM1 [cytosol] + 0.25 Nodule_MNXM9 [cytosol]

458. Bacteroid_CELLBabc
   Bacteroid_MNXM1142 [extracellular space] + Bacteroid_atp [cytosol] + Bacteroid_h2o [cytosol] -> Bacteroid_adp [cytosol] + Bacteroid_cellb [cytosol] + Bacteroid_h [cytosol] + Bacteroid_pi [cytosol]
   Genes: Bacteroid_blr4557 or Bacteroid_blr4845 or Bacteroid_blr3570 or Bacteroid_bll6352 or Bacteroid_blr3917 or Bacteroid_blr3571

459. EXCT_rev_MNXM1142[e]
   Bacteroid_MNXM1142 [extracellular space] + 0.25 Nodule_ATP [cytosol] -> 0.25 Nodule_ADP [cytosol] + Nodule_MNXM1142 [cytosol] + 0.25 Nodule_MNXM1 [cytosol] + 0.25 Nodule_MNXM9 [cytosol]

460. EXCT_for_MNXM90[e]
   0.25 Nodule_ATP [cytosol] + Nodule_MNXM90 [cytosol] -> Bacteroid_MNXM90 [extracellular space] + 0.25 Nodule_ADP [cytosol] + 0.25 Nodule_MNXM1 [cytosol] + 0.25 Nodule_MNXM9 [cytosol]

461. Bacteroid_CHLabc
   Bacteroid_MNXM90 [extracellular space] + Bacteroid_atp [cytosol] + Bacteroid_h2o [cytosol] -> Bacteroid_adp [cytosol] + Bacteroid_chol [cytosol] + Bacteroid_h [cytosol] + Bacteroid_pi [cytosol]
   Genes: Bacteroid_blr6489 and Bacteroid_blr6490

462. EXCT_rev_MNXM90[e]
   Bacteroid_MNXM90 [extracellular space] + 0.25 Nodule_ATP [cytosol] -> 0.25 Nodule_ADP [cytosol] + 0.25 Nodule_MNXM1 [cytosol] + Nodule_MNXM90 [cytosol] + 0.25 Nodule_MNXM9 [cytosol]

463. EXCT_for_MNXM229[e]
   0.25 Nodule_ATP [cytosol] + Nodule_MNXM229 [cytosol] -> Bacteroid_MNXM229 [extracellular space] + 0.25 Nodule_ADP [cytosol] + 0.25 Nodule_MNXM1 [cytosol] + 0.25 Nodule_MNXM9 [cytosol]

464. Bacteroid_CHOLPt
   Bacteroid_MNXM229 [extracellular space] <-> Bacteroid_cholp [cytosol]

465. EXCT_rev_MNXM229[e]
   Bacteroid_MNXM229 [extracellular space] + 0.25 Nodule_ATP [cytosol] -> 0.25 Nodule_ADP [cytosol] + 0.25 Nodule_MNXM1 [cytosol] + Nodule_MNXM229 [cytosol] + 0.25 Nodule_MNXM9 [cytosol]

466. EXCT_for_MNXM131[e]
   0.25 Nodule_ATP [cytosol] + Nodule_MNXM131 [cytosol] -> Bacteroid_MNXM131 [extracellular space] + 0.25 Nodule_ADP [cytosol] + 0.25 Nodule_MNXM1 [cytosol] + 0.25 Nodule_MNXM9 [cytosol]

467. EXCT_for_MNXM761[e]
   0.25 Nodule_ATP [cytosol] + Nodule_MNXM761 [cytosol] -> Bacteroid_MNXM761 [extracellular space] + 0.25 Nodule_ADP [cytosol] + 0.25 Nodule_MNXM1 [cytosol] + 0.25 Nodule_MNXM9 [cytosol]

468. EXCT_rev_MNXM761[e]
   Bacteroid_MNXM761 [extracellular space] + 0.25 Nodule_ATP [cytosol] -> 0.25 Nodule_ADP [cytosol] + 0.25 Nodule_MNXM1 [cytosol] + Nodule_MNXM761 [cytosol] + 0.25 Nodule_MNXM9 [cytosol]

469. EXCT_for_MNXM1191[e]
   0.25 Nodule_ATP [cytosol] + Nodule_MNXM1191 [cytosol] -> Bacteroid_MNXM1191 [extracellular space] + 0.25 Nodule_ADP [cytosol] + 0.25 Nodule_MNXM1 [cytosol] + 0.25 Nodule_MNXM9 [cytosol]

470. EXCT_rev_MNXM1191[e]
   Bacteroid_MNXM1191 [extracellular space] + 0.25 Nodule_ATP [cytosol] -> 0.25 Nodule_ADP [cytosol] + Nodule_MNXM1191 [cytosol] + 0.25 Nodule_MNXM1 [cytosol] + 0.25 Nodule_MNXM9 [cytosol]

471. EXCT_for_MNXM55[e]
   0.25 Nodule_ATP [cytosol] + Nodule_MNXM55 [cytosol] -> Bacteroid_MNXM55 [extracellular space] + 0.25 Nodule_ADP [cytosol] + 0.25 Nodule_MNXM1 [cytosol] + 0.25 Nodule_MNXM9 [cytosol]

472. Bacteroid_CYSabc
   Bacteroid_MNXM55 [extracellular space] + Bacteroid_atp [cytosol] + Bacteroid_h2o [cytosol] -> Bacteroid_adp [cytosol] + Bacteroid_cys__L [cytosol] + Bacteroid_h [cytosol] + Bacteroid_pi [cytosol]
   Genes: (Bacteroid_bll3977 and Bacteroid_bll3978 and Bacteroid_bll3979 and Bacteroid_bll3980) or (Bacteroid_bll6387 and Bacteroid_bll6388 and Bacteroid_bll6389 and Bacteroid_bll6390) or (Bacteroid_bll6911 and Bacteroid_bll6912 and Bacteroid_bll6913 and Bacteroid_bll6914) or (Bacteroid_bll7203 and Bacteroid_bll7204 and Bacteroid_bll7205 and Bacteroid_bll7206)

473. EXCT_rev_MNXM55[e]
   Bacteroid_MNXM55 [extracellular space] + 0.25 Nodule_ATP [cytosol] -> 0.25 Nodule_ADP [cytosol] + 0.25 Nodule_MNXM1 [cytosol] + Nodule_MNXM55 [cytosol] + 0.25 Nodule_MNXM9 [cytosol]

474. Nodule_R_CYS_mc
   Nodule_MNXM55 [mitochondrion] <-> Nodule_MNXM55 [cytosol]

475. Nodule_R_CYS_pc
   Nodule_MNXM55 [compartment p] <-> Nodule_MNXM55 [cytosol]

476. EXCT_for_MNXM460[e]
   0.25 Nodule_ATP [cytosol] + Nodule_MNXM460 [cytosol] -> Bacteroid_MNXM460 [extracellular space] + 0.25 Nodule_ADP [cytosol] + 0.25 Nodule_MNXM1 [cytosol] + 0.25 Nodule_MNXM9 [cytosol]

477. Bacteroid_DHAt
   Bacteroid_MNXM460 [extracellular space] -> Bacteroid_dha [cytosol]

478. EXCT_rev_MNXM460[e]
   Bacteroid_MNXM460 [extracellular space] + 0.25 Nodule_ATP [cytosol] -> 0.25 Nodule_ADP [cytosol] + 0.25 Nodule_MNXM1 [cytosol] + Nodule_MNXM460 [cytosol] + 0.25 Nodule_MNXM9 [cytosol]

479. EXCT_for_MNXM303[e]
   0.25 Nodule_ATP [cytosol] + Nodule_MNXM303 [cytosol] -> Bacteroid_MNXM303 [extracellular space] + 0.25 Nodule_ADP [cytosol] + 0.25 Nodule_MNXM1 [cytosol] + 0.25 Nodule_MNXM9 [cytosol]

480. Bacteroid_ETOHt
   Bacteroid_MNXM303 [extracellular space] <-> Bacteroid_etoh [cytosol]

481. EXCT_rev_MNXM303[e]
   Bacteroid_MNXM303 [extracellular space] + 0.25 Nodule_ATP [cytosol] -> 0.25 Nodule_ADP [cytosol] + 0.25 Nodule_MNXM1 [cytosol] + Nodule_MNXM303 [cytosol] + 0.25 Nodule_MNXM9 [cytosol]

482. EXCT_rev_MNXM107[e]
   Bacteroid_MNXM107 [extracellular space] -> Nodule_MNXM107 [cytosol]

483. Nodule_R_NITRITE_pc
   Nodule_MNXM107 [compartment p] <-> Nodule_MNXM107 [cytosol]

484. EXCT_for_MNXM107[e]
   Nodule_MNXM107 [cytosol] -> Bacteroid_MNXM107 [extracellular space]

485. EXCT_rev_MNXM23[e]
   Bacteroid_MNXM23 [extracellular space] + 0.25 Nodule_ATP [cytosol] -> 0.25 Nodule_ADP [cytosol] + 0.25 Nodule_MNXM1 [cytosol] + Nodule_MNXM23 [cytosol] + 0.25 Nodule_MNXM9 [cytosol]

486. Nodule_R_THREO-DS-ISO-CITRATE_xc
   Nodule_THREO-DS-ISO-CITRATE [compartment x] <-> Nodule_THREO-DS-ISO-CITRATE [cytosol]

487. Nodule_R_2KETOBUTYRYL-TRANS_mc
   Nodule_3-KETOBUTYRATE [cytosol] <-> Nodule_3-KETOBUTYRATE [mitochondrion]

488. Nodule_R_2OXOBUT-TRANS_pc
   Nodule_2-OXOBUTANOATE [compartment p] <-> Nodule_2-OXOBUTANOATE [cytosol]

489. Nodule_R_2OXOBUT-TRANS_mc
   Nodule_2-OXOBUTANOATE [cytosol] <-> Nodule_2-OXOBUTANOATE [mitochondrion]

490. Nodule_R_3-HYDROXY-PROPIONATE_mc
   Nodule_3-HYDROXY-PROPIONATE [mitochondrion] <-> Nodule_3-HYDROXY-PROPIONATE [cytosol]

491. Nodule_R_4-AMINO-BUTYRATE_mc
   Nodule_4-AMINO-BUTYRATE [mitochondrion] <-> Nodule_4-AMINO-BUTYRATE [cytosol]

492. Nodule_R_5-METHYL-THF_pc
   Nodule_5-METHYL-THF [compartment p] <-> Nodule_5-METHYL-THF [cytosol]

493. Nodule_R_ACET_mc
   Nodule_ACET [mitochondrion] <-> Nodule_ACET [cytosol]

494. Nodule_R_ACET_pc
   Nodule_ACET [compartment p] <-> Nodule_ACET [cytosol]

495. Nodule_R_ACET_xc
   Nodule_ACET [compartment x] <-> Nodule_ACET [cytosol]

496. Nodule_R_ACRYLYL-COA_xc
   Nodule_ACRYLYL-COA [compartment x] <-> Nodule_ACRYLYL-COA [cytosol]

497. Nodule_R_ACRYLYL-COA_mc
   Nodule_ACRYLYL-COA [cytosol] <-> Nodule_ACRYLYL-COA [mitochondrion]

498. Nodule_R_AMINO-OH-HYDROXYMETHYL-DIHYDROPTERIDINE_mc
   Nodule_AMINO-OH-HYDROXYMETHYL-DIHYDROPTERIDINE [mitochondrion] <-> Nodule_AMINO-OH-HYDROXYMETHYL-DIHYDROPTERIDINE [cytosol]

499. Nodule_R_ASCORBATE_CPD-330_mc
   Nodule_ASCORBATE [mitochondrion] + Nodule_CPD-330 [cytosol] <-> Nodule_ASCORBATE [cytosol] + Nodule_CPD-330 [mitochondrion]

500. Nodule_R_Alpha-Linolenate_pc
   Nodule_LINOLENIC_ACID [compartment p] <-> Nodule_LINOLENIC_ACID [cytosol]

501. Nodule_R_CO2_mc
   Nodule_MNXM13 [mitochondrion] <-> Nodule_MNXM13 [cytosol]

502. Nodule_R_CO2_pc
   Nodule_MNXM13 [compartment p] <-> Nodule_MNXM13 [cytosol]

503. Nodule_R_CO2_xc
   Nodule_MNXM13 [compartment x] <-> Nodule_MNXM13 [cytosol]

504. EXCT_for_MNXM13[e]
   Nodule_MNXM13 [cytosol] -> Bacteroid_MNXM13 [extracellular space]

505. Bacteroid_CO2t
   Bacteroid_MNXM13 [extracellular space] <-> Bacteroid_co2 [cytosol]

506. EXCT_rev_MNXM13[e]
   Bacteroid_MNXM13 [extracellular space] -> Nodule_MNXM13 [cytosol]

507. Nodule_R_CPD-4211_xc
   Nodule_CPD-4211 [compartment x] <-> Nodule_CPD-4211 [cytosol]

508. Nodule_R_CPD-499_xc
   Nodule_CPD-499 [compartment x] <-> Nodule_CPD-499 [cytosol]